bin50_IDBA_re-assembly_contigs.fa_assembly.RAST.mdl (vicru93/Community-scale-metabolic-modelling-in-AD): Alternate Carbon Metabolism
Organism: an organism or community that the file does not name
5 reactions and 8 genes.
The model file names no subsystems; reactions are grouped by the subsystem or pathway that their identifiers have in BiGG, VMH, KEGG or MetaCyc, so a group may be only a fragment of its pathway.

reaction | equation | compartment | EC | gene rule | PMID
Maltodextrin glucosidase (maltohexaose) | H2O + Maltohexaose ⇌ D-Glucose + Maltopentaose | cytosol | - | bin50_IDBA_re-assembly_contigs.fa_assembly.RAST.CDS.1083 and bin50_IDBA_re-assembly_contigs.fa_assembly.RAST.CDS.292 | -
Maltodextrin glucosidase (maltopentaose) | H2O + Maltopentaose ⇌ D-Glucose + Maltotetraose | cytosol | - | bin50_IDBA_re-assembly_contigs.fa_assembly.RAST.CDS.1083 and bin50_IDBA_re-assembly_contigs.fa_assembly.RAST.CDS.292 | -
D-glucose aldose-ketose-isomerase | D-Glucose ⇌ D-Fructose | cytosol | 5.3.1.5 | bin50_IDBA_re-assembly_contigs.fa_assembly.RAST.CDS.1553 and bin50_IDBA_re-assembly_contigs.fa_assembly.RAST.CDS.315 | -
Amylomaltase (maltohexaose) | Maltose + Maltohexaose ⇌ D-Glucose + Maltoheptaose | cytosol | 2.4.1.25 | bin50_IDBA_re-assembly_contigs.fa_assembly.RAST.CDS.1854_mRNA and bin50_IDBA_re-assembly_contigs.fa_assembly.RAST.CDS.1854 | -
D-mannose-6-phosphate aldose-ketose-isomerase | D-mannose-6-phosphate ⇌ D-fructose-6-phosphate | cytosol | 5.3.1.8 | bin50_IDBA_re-assembly_contigs.fa_assembly.RAST.CDS.1767_mRNA and bin50_IDBA_re-assembly_contigs.fa_assembly.RAST.CDS.1767 | -

Genes: bin50_IDBA_re-assembly_contigs.fa_assembly.RAST.CDS.1083, bin50_IDBA_re-assembly_contigs.fa_assembly.RAST.CDS.292, bin50_IDBA_re-assembly_contigs.fa_assembly.RAST.CDS.1553, bin50_IDBA_re-assembly_contigs.fa_assembly.RAST.CDS.315, bin50_IDBA_re-assembly_contigs.fa_assembly.RAST.CDS.1767_mRNA, bin50_IDBA_re-assembly_contigs.fa_assembly.RAST.CDS.1767, bin50_IDBA_re-assembly_contigs.fa_assembly.RAST.CDS.1854_mRNA, bin50_IDBA_re-assembly_contigs.fa_assembly.RAST.CDS.1854